cis-vaccenate biosynthesis in an organism or community that the file does not name
Subsystem of filtered-Reactions.tbl (DriesClose/Validation-PaRMMoSaHN), a genome-scale metabolic model of an organism or community that the file does not name. It holds 34 reactions and 6 genes.

reaction | equation | compartment | EC | gene rule | PMID
Dodecanoyl-[acyl-carrier protein]:malonyl-CoA C-acyltransferase(decarboxylating, oxoacyl- and enoyl-reducing) | H+ + NADH + (2E)-Dodecenoyl-[acp] → NAD + Dodecanoyl-ACP | cytosol | 1.3.1.9 | MAHDIM_03195 or MAHDIM_04390 | -
dodecanoyl-[acyl-carrier-protein]:malonyl-[acyl-carrier-protein] C-acyltransferase (decarboxylating) | H+ + Dodecanoyl-ACP + Malonyl-acyl-carrierprotein- → CO2 + 3-oxotetradecanoyl-acp + ACP | cytosol | 2.3.1.180 | MAHDIM_04390 or MAHDIM_04605 or MAHDIM_04625 | -
(3R)-3-Hydroxybutanoyl-[acyl-carrier-protein] hydro-lyase | (R)-3-Hydroxybutanoyl-[acyl-carrier protein] → H2O + But-2-enoyl-[acyl-carrier protein] | cytosol | 4.2.1.59, 4.2.1.58, 4.2.1.60, 4.2.1.61 | MAHDIM_03190 or MAHDIM_04635 | -
Butyryl-[acyl-carrier protein]:malonyl-CoA C-acyltransferase(decarboxylating, oxoacyl- and enoyl-reducing) | H+ + NADH + But-2-enoyl-[acyl-carrier protein] → NAD + Butyryl-ACP | cytosol | 1.3.1.9 | MAHDIM_03195 or MAHDIM_04390 | -
butyryl-[acyl-carrier protein]:malonyl-[acyl-carrier-protein] C-acyltransferase (decarboxylating) | H+ + Butyryl-ACP + Malonyl-acyl-carrierprotein- → CO2 + 3-Oxohexanoyl-[acp] + ACP | cytosol | 2.3.1.180 | MAHDIM_04390 or MAHDIM_04605 or MAHDIM_04625 | -
3-hydroxyacyl-[acyl-carrier-protein] dehydratase (n-C4:0) | (R)-3-Hydroxyacyl-[acyl-carrier protein] ⇌ H2O + But-2-enoyl-[acyl-carrier protein] | cytosol | 4.2.1.59, 4.2.1.58, 4.2.1.60, 4.2.1.61 | MAHDIM_03190 or MAHDIM_04635 | -
(3R)-3-Hydroxybutanoyl-[acyl-carrier-protein] hydro-lyase | D-3-Hydroxyhexanoyl-[acp] ⇌ H2O + (2E)-Hexenoyl-[acp] | cytosol | 4.2.1.59, 4.2.1.58, 4.2.1.60, 4.2.1.61 | MAHDIM_03190 or MAHDIM_04390 or MAHDIM_04635 | -
Hexanoyl-[acyl-carrier protein]:malonyl-CoA C-acyltransferase(decarboxylating, oxoacyl- and enoyl-reducing) | H+ + NADH + (2E)-Hexenoyl-[acp] → NAD + Hexanoyl-ACP | cytosol | 1.3.1.9 | MAHDIM_03195 or MAHDIM_04390 | -
hexanoyl-[acyl-carrier protein]:malonyl-[acyl-carrier-protein] C-acyltransferase (decarboxylating) | H+ + Hexanoyl-ACP + Malonyl-acyl-carrierprotein- → CO2 + 3-oxooctanoyl-acp + ACP | cytosol | 2.3.1.180 | MAHDIM_04390 or MAHDIM_04605 or MAHDIM_04625 | -
(3R)-3-Hydroxypalmitoyl-[acyl-carrier-protein] hydro-lyase | R-3-hydroxypalmitoyl-acyl-carrierprotein- ⇌ H2O + (2E)-Hexadecenoyl-[acp] | cytosol | 4.2.1.59, 4.2.1.58, 4.2.1.60, 4.2.1.61 | MAHDIM_03190 or MAHDIM_04390 or MAHDIM_04635 | -
Hexadecanoyl-[acyl-carrier protein]:malonyl-CoA C-acyltransferase(decarboxylating, oxoacyl- and enoyl-reducing) | H+ + NADH + (2E)-Hexadecenoyl-[acp] → NAD + hexadecanoyl-acp | cytosol | 1.3.1.9 | MAHDIM_03195 or MAHDIM_04390 | -
trans hexadecenoyl-[acp] reductase | H+ + NADH + (2E)-Hexadecenoyl-[acp] → NAD + Palmitoyl-ACP | cytosol | 1.3.1.9 | MAHDIM_03195 | -
(3R)-3-Hydroxybutanoyl-[acyl-carrier-protein] hydro-lyase | (R)-3-Hydroxydecanoyl-[acyl-carrier protein] ⇌ H2O + (2E)-Decenoyl-[acp] | cytosol | 4.2.1.59, 4.2.1.58, 4.2.1.60, 4.2.1.61 | MAHDIM_03190 or MAHDIM_04390 or MAHDIM_04635 | -
Decanoyl-[acyl-carrier protein]:malonyl-CoA C-acyltransferase(decarboxylating, oxoacyl- and enoyl-reducing) | H+ + NADH + (2E)-Decenoyl-[acp] → NAD + Decanoyl-ACP | cytosol | 1.3.1.9 | MAHDIM_03195 or MAHDIM_04390 | -
Decanoyl-[acyl-carrier protein]:malonyl-[acyl-carrier-protein] C-acyltransferase (decarboxylating) | H+ + Decanoyl-ACP + Malonyl-acyl-carrierprotein- → CO2 + 3-oxododecanoyl-acp + ACP | cytosol | 2.3.1.180 | MAHDIM_04390 or MAHDIM_04605 or MAHDIM_04625 | -
(3R)-3-Hydroxybutanoyl-[acyl-carrier-protein] hydro-lyase | (R)-3-Hydroxyoctanoyl-[acyl-carrier protein] → H2O + (2E)-Octenoyl-[acp] | cytosol | 4.2.1.59, 4.2.1.58, 4.2.1.60, 4.2.1.61 | MAHDIM_03190 or MAHDIM_04390 or MAHDIM_04635 | -
Octanoyl-[acyl-carrier protein]:malonyl-CoA C-acyltransferase(decarboxylating, oxoacyl- and enoyl-reducing) | H+ + NADH + (2E)-Octenoyl-[acp] → NAD + Octanoyl-ACP | cytosol | 1.3.1.9 | MAHDIM_03195 or MAHDIM_04390 | -
Octanoyl-[acyl-carrier protein]:malonyl-[acyl-carrier-protein] C-acyltransferase (decarboxylating) | H+ + Octanoyl-ACP + Malonyl-acyl-carrierprotein- → CO2 + 3-oxodecanoyl-acp + ACP | cytosol | 2.3.1.180 | MAHDIM_04390 or MAHDIM_04605 or MAHDIM_04625 | -
(3R)-3-Hydroxypalmitoyl-[acyl-carrier-protein] hydro-lyase | HMA ⇌ H2O + (2E)-Tetradecenoyl-[acp] | cytosol | 4.2.1.59, 4.2.1.58, 4.2.1.60, 4.2.1.61 | MAHDIM_03190 or MAHDIM_04390 or MAHDIM_04635 | -
Tetradecanoyl-[acyl-carrier protein]:malonyl-CoA C-acyltransferase(decarboxylating, oxoacyl- and enoyl-reducing) | H+ + NADH + (2E)-Tetradecenoyl-[acp] → NAD + Myristoyl-ACP | cytosol | 1.3.1.9 | MAHDIM_03195 or MAHDIM_04390 | -
Tetradecanoyl-[acyl-carrier protein]:malonyl-[acyl-carrier-protein] C-acyltransferase (decarboxylating) | H+ + Myristoyl-ACP + Malonyl-acyl-carrierprotein- → CO2 + 3-oxohexadecanoyl-acp + ACP | cytosol | 2.3.1.180 | MAHDIM_04390 or MAHDIM_04605 or MAHDIM_04625 | -
Acyl-[acyl-carrier-protein]:malonyl-[acyl-carrier-protein] C-acyltransferase (decarboxylating) | H+ + Malonyl-acyl-carrierprotein- + Acetyl-ACP → CO2 + Acetoacetyl-ACP + ACP | cytosol | 2.3.1.180 | MAHDIM_04390 or MAHDIM_04605 or MAHDIM_04625 | -
acyl-[acyl-carrier-protein]:NAD+ oxidoreductase | H+ + NADH + trans-2,3-Dehydroacyl-[acyl-carrier protein] → NAD + Acyl-[acyl-carrier protein] | cytosol | 1.3.1.9 | MAHDIM_03195 | -
(3R)-3-Hydroxypalmitoyl-[acyl-carrier protein] hydro-lyase | R-3-hydroxypalmitoyl-acyl-carrierprotein- ⇌ H2O + 2-Hexadecenoyl-[acyl-carrier protein] | cytosol | 4.2.1.59, 4.2.1.58, 4.2.1.60, 4.2.1.61 | MAHDIM_03190 or MAHDIM_04635 | -
rxn07579 | H+ + NADH + (2E)-Octadecenoyl-[acp] → NAD + Stearoyl-[acyl-carrier protein] | cytosol | 1.3.1.9 | MAHDIM_03195 | -
3-hydroxyacyl-[acyl-carrier-protein] dehydratase (n-C12:1) | (R)-3-hydroxy-cis-dodec-5-enoyl-[acyl-carrier protein] → H2O + trans-3-cis-5-dodecenoyl-[acyl-carrier protein] | cytosol | 4.2.1.59, 4.2.1.58, 4.2.1.60, 4.2.1.61 | MAHDIM_03190 or MAHDIM_04635 | -
enoyl-[acyl-carrier-protein] reductase (NADH) (n-C12:1) | H+ + NADH + trans-3-cis-5-dodecenoyl-[acyl-carrier protein] ⇌ NAD + cis-dodec-5-enoyl-[acyl-carrier protein] | cytosol | 1.3.1.9 | MAHDIM_03195 | -
3-hydroxyacyl-[acyl-carrier-protein] dehydratase (n-C14:1) | (R)-3-hydroxy-cis-myristol-7-eoyl-[acyl-carrier protein] → H2O + trans-3-cis-7-myristoleoyl-[acyl-carrier protein] | cytosol | 4.2.1.59, 4.2.1.58, 4.2.1.60, 4.2.1.61 | MAHDIM_03190 or MAHDIM_04635 | -
enoyl-[acyl-carrier-protein] reductase (NADH) (n-C14:1) | H+ + NADH + trans-3-cis-7-myristoleoyl-[acyl-carrier protein] ⇌ NAD + Tetradecenoyl-ACP | cytosol | 1.3.1.9 | MAHDIM_03195 | -
3-hydroxyacyl-[acyl-carrier-protein] dehydratase (n-C16:1) | (R)-3-hydroxy-cis-palm-9-eoyl-[acyl-carrier protein] → H2O + trans-3-cis-9-palmitoleoyl-[acyl-carrier protein] | cytosol | 4.2.1.59, 4.2.1.58, 4.2.1.60, 4.2.1.61 | MAHDIM_03190 or MAHDIM_04635 | -
enoyl-[acyl-carrier-protein] reductase (NADH) (n-C16:1) | H+ + NADH + trans-3-cis-9-palmitoleoyl-[acyl-carrier protein] ⇌ NAD + Hexadecenoyl-ACP | cytosol | 1.3.1.9 | MAHDIM_03195 | -
3-hydroxyacyl-[acyl-carrier-protein] dehydratase (n-C18:0) | R-3-Hydroxyoctadecanoyl-acyl-carrierprotein- → H2O + trans-octadec-2-enoyl-[acyl-carrier protein] | cytosol | 4.2.1.59, 4.2.1.58, 4.2.1.60, 4.2.1.61 | MAHDIM_03190 or MAHDIM_04635 | -
3-hydroxyacyl-[acyl-carrier-protein] dehydratase (n-C18:1) | (R)-3-hydroxy-cis-vacc-11-enoyl-[acyl-carrier protein] → H2O + trans-3-cis-11-vacceoyl-[acyl-carrier protein] | cytosol | 4.2.1.59, 4.2.1.58, 4.2.1.60, 4.2.1.61 | MAHDIM_03190 or MAHDIM_04635 | -
enoyl-[acyl-carrier-protein] reductase (NADH) (n-C18:1) | H+ + NADH + trans-3-cis-11-vacceoyl-[acyl-carrier protein] ⇌ NAD + Octadecenoyl-ACP | cytosol | 1.3.1.9 | MAHDIM_03195 | -

Genes: MAHDIM_03195, MAHDIM_04390, MAHDIM_03190, MAHDIM_04635, MAHDIM_04605, MAHDIM_04625